NAD metabolism in Salmonella enterica subsp enterica serovar Enteritidis str CDC 2010K 1745
Subsystem of AGORA2 Salmonella enterica subsp enterica serovar Enteritidis str CDC 2010K 1745, a genome-scale metabolic model of Salmonella enterica subsp enterica serovar Enteritidis str CDC 2010K 1745, version 2.01. It holds 18 reactions and 17 genes.

1. L-aspartate oxidase (ASPO1), EC 1.4.3.16
   L-aspartate + H2O + O2 -> Hydrogen peroxide + Ammonium + Oxaloacetate  (cytosol)
   Genes: SEEE1745_RS33710

2. L-aspartate oxidase (ASPO5), EC 1.4.3.16
   L-aspartate + Fumarate -> H+ + Iminoaspartate + Succinate  (cytosol)

3. quinolinate synthase (QULNS), EC 4.1.99.-
   Dihydroxyacetone phosphate + Iminoaspartate -> 2 H2O + phosphate + quinolinate(2-)  (cytosol)
   Genes: 886727.3.3836.peg

4. Nicotinate-Nucleotide Diphosphorylase (Carboxylating) (NNDPR), EC 2.4.2.19
   2 H+ + 5-Phospho-alpha-D-ribose 1-diphosphate + quinolinate(2-) -> CO2 + Nicotinate D-ribonucleotide + Diphosphate  (cytosol)
   Genes: 886727.3.876.peg

5. Nicotinate-Nucleotide Adenylyltransferase (NNATr), EC 2.7.7.1, 2.7.7.18
   ATP + H+ + Nicotinate D-ribonucleotide -> Deamino-NAD+ + Diphosphate  (cytosol)
   Genes: 886727.3.1661.peg

6. NAD synthase (nh3) (NADS1), EC 6.3.1.5, 6.3.5.1
   ATP + Deamino-NAD+ + Ammonium -> AMP + H+ + NAD+ + Diphosphate  (cytosol)
   Genes: 886727.3.4249.peg

7. Nicotinate-nucleotide dimethylbenzimidazole phosphoribosyltransferase (NNDMBRT), EC 2.4.2.21
   5,6-Dimethylbenzimidazole + Nicotinate D-ribonucleotide -> N1-(5-Phospho-alpha-D-ribosyl)-5,6-dimethylbenzimidazole + H+ + Nicotinate  (cytosol)
   Genes: SEEE1745_RS29795

8. NAPRTase (NAPRT), EC 2.4.2.11
   H+ + Nicotinate + 5-Phospho-alpha-D-ribose 1-diphosphate -> Nicotinate D-ribonucleotide + Diphosphate  (cytosol)
   Genes: SEEE1745_RS32220

9. Nicotinate D-Ribonucleotide Phosphohydrolase (NT5C), EC 3.1.3.-, 3.1.3.5
   H2O + Nicotinate D-ribonucleotide -> Nicotinate D-ribonucleoside + phosphate  (cytosol)
   Genes: SEEE1745_RS27050 or SEEE1745_RS25615

10. nucleotide phosphatase (NP1_r), EC 2.4.2.1
   H+ + Nicotinate + alpha-D-Ribose 1-phosphate <-> Nicotinate D-ribonucleoside + phosphate  (cytosol)
   Genes: SEEE1745_RS25905

11. L-aspartate oxidase (ASPO6), EC 1.4.3.16
   L-aspartate + O2 -> Hydrogen peroxide + H+ + Iminoaspartate  (cytosol)
   Genes: 886727.3.2056.peg

12. NAD Kinase (NADK), EC 2.7.1.23
   ATP + NAD+ -> ADP + H+ + NADP+  (cytosol)
   Genes: SEEE1745_RS36945

13. NAD kinase (dTTP) (NADK2), EC 2.7.1.23
   dTTP + NAD+ -> dTDP + H+ + NADP+  (cytosol)
   Genes: SEEE1745_RS36945

14. nicotinamide-nucleotide adenylyltransferase (NMNAT), EC 2.7.7.1, 2.7.7.18
   ATP + H+ + NMN -> NAD+ + Diphosphate  (cytosol)
   Genes: SEEE1745_RS25875

15. NMN phosphatase (NMNPH), EC 3.1.3.2
   ADP + H+ + NMN -> ATP + N-Ribosylnicotinamide  (cytosol)
   Genes: SEEE1745_RS25875

16. Purine-Nucleoside Phosphorylase (PNP), EC 2.4.2.-, 2.4.2.1
   phosphate + N-Ribosylnicotinamide <-> H+ + Nicotinamide + alpha-D-Ribose 1-phosphate  (cytosol)
   Genes: SEEE1745_RS25905

17. nicotinamidase (NNAM), EC 3.5.1.19
   H2O + Nicotinamide -> Nicotinate + Ammonium  (cytosol)
   Genes: SEEE1745_RS43810

18. NAD(P) transhydrogenase (B-specific) (THD1), EC 1.6.1.1
   NAD+ + NADPH <-> NADH + NADP+  (cytosol)
   Genes: SEEE1745_RS27165 or SEEE1745_RS44700 or SEEE1745_RS44705